F_ich_giusi (klamt-lab/SACA_calculations): Tyrosine, Tryptophan, and Phenylalanine Metabolism
Organism: an organism or community that the file does not name
18 reactions and 16 genes.
The model file names no subsystems; reactions are grouped by the subsystem or pathway that their identifiers have in BiGG, VMH, KEGG or MetaCyc, so a group may be only a fragment of its pathway.

- D-Erythrose 4-phosphate + H2O + Phosphoenolpyruvate → 2-Dehydro-3-deoxy-D-arabino-heptonate 7-phosphate + Phosphate in the cytosol. 3-deoxy-D-arabino-heptulosonate 7-phosphate synthetase (EC 2.5.1.54), encoded by AROG-CPLX.
- 2-Dehydro-3-deoxy-D-arabino-heptonate 7-phosphate → 3-Dehydroquinate + Phosphate in the cytosol. 3-dehydroquinate synthase (EC 4.2.3.4), encoded by AROB-MONOMER.
- 3-Dehydroquinate → 3-Dehydroshikimate + H2O in the cytosol. 3-dehydroquinate dehydratase, irreversible (EC 4.2.1.10), encoded by AROD-CPLX.
- 3-Dehydroshikimate + H+ + NADPH ⇌ NADP+ + Shikimate in the cytosol. Shikimate dehydrogenase (EC 1.1.1.25, 1.1.1.282), encoded by AROE-MONOMER.
- ATP + Shikimate → ADP + H+ + Shikimate 5-phosphate in the cytosol. Shikimate kinase (EC 2.7.1.71), encoded by AROK-MONOMER.
- Phosphoenolpyruvate + Shikimate 5-phosphate ⇌ 5-O-(1-Carboxyvinyl)-3-phosphoshikimate + Phosphate in the cytosol. 3-phosphoshikimate 1-carboxyvinyltransferase (EC 2.5.1.19), encoded by AROA-MONOMER.
- 5-O-(1-Carboxyvinyl)-3-phosphoshikimate → Chorismate + Phosphate in the cytosol. Chorismate synthase (EC 4.2.3.5), encoded by AROC-CPLX.
- Chorismate + L-Glutamine → Anthranilate + L-Glutamate + H+ + Pyruvate in the cytosol. Anthranilate synthase (EC 4.1.3.27), encoded by ANTHRANSYN-CPLX.
- Anthranilate + 5-Phospho-alpha-D-ribose 1-diphosphate → Diphosphate + N-(5-Phospho-D-ribosyl)anthranilate in the cytosol. Anthranilate phosphoribosyltransferase (EC 2.4.2.18), encoded by ANTHRANSYNCOMPII-MONOMER.
- N-(5-Phospho-D-ribosyl)anthranilate → 1-(2-Carboxyphenylamino)-1-deoxy-D-ribulose 5-phosphate in the cytosol. Phosphoribosylanthranilate isomerase (irreversible) (EC 5.3.1.24), encoded by PRAI-IGPS.
- 1-(2-Carboxyphenylamino)-1-deoxy-D-ribulose 5-phosphate + H+ → C'-(3-Indolyl)-glycerol 3-phosphate + CO2 + H2O in the cytosol. Indole-3-glycerol-phosphate synthase (EC 4.1.1.48), encoded by PRAI-IGPS.
- C'-(3-Indolyl)-glycerol 3-phosphate → Glyceraldehyde 3-phosphate + Indole in the cytosol. Tryptophan synthase (indoleglycerol phosphate) (EC 4.1.2.8, 4.2.1.20), encoded by TRYPSYN-APROTEIN.
- Indole + L-Serine → H2O + L-Tryptophan in the cytosol. Tryptophan synthase (indole) (EC 4.2.1.122, 4.2.1.20), encoded by CPLX0-2401.
- 2-Oxoglutarate + L-Phenylalanine ⇌ L-Glutamate + Phenylpyruvate in the cytosol. Phenylalanine transaminase (EC 2.6.1.57, 2.6.1.5, 2.6.1.9, 2.6.1.1), encoded by TYRB-DIMER.
- 2-Oxoglutarate + L-Tyrosine ⇌ 3-(4-Hydroxyphenyl)pyruvate + L-Glutamate in the cytosol. Tyrosine transaminase (EC 2.6.1.57, 2.6.1.5, 2.6.1.9, 2.6.1.1), encoded by ASPAMINOTRANS-DIMER.
- Chorismate → Prephenate in the cytosol. Chorismate mutase (EC 5.4.99.5), encoded by CHORISMUTPREPHENDEHYDROG-CPLX.
- H+ + Prephenate → CO2 + H2O + Phenylpyruvate in the cytosol. Prephenate dehydratase (EC 4.2.1.91, 4.2.1.51), encoded by CHORISMUTPREPHENDEHYDRAT-CPLX.
- NAD+ + Prephenate → 3-(4-Hydroxyphenyl)pyruvate + CO2 + NADH in the cytosol. Prephenate dehydrogenase (EC 1.3.1.12), encoded by CHORISMUTPREPHENDEHYDROG-CPLX.